# Cardiolipin Biosynthesis CL(20:5(5Z,8Z,11Z,14Z,17Z)/22:6(4Z,7Z,10Z,13Z,16Z,19Z)/18:2(9Z,12Z)/18:2(9Z,12Z)) (SMP0344081)

Organism: Mus musculus
Category: Metabolite Pathway / Metabolic

## Description
Cardiolipin (CL) is an important component of the inner mitochondrial membrane where it constitutes about 20% of the total lipid composition. It is essential for the optimal function of numerous enzymes that are involved in mitochondrial energy metabolism (Wikipedia). Cardiolipin biosynthesis occurs mainly in the mitochondria, but there also exists an alternative synthesis route for CDP-diacylglycerol that takes place in the endoplasmic reticulum. This second route may supplement this pathway. All membrane-localized enzymes are coloured dark green in the image. First, dihydroxyacetone phosphate (or glycerone phosphate) from glycolysis is used by the cytosolic enzyme glycerol-3-phosphate dehydrogenase [NAD(+)] to synthesize sn-glycerol 3-phosphate. Second, the mitochondrial outer membrane enzyme glycerol-3-phosphate acyltransferase esterifies an acyl-group to the sn-1 position of sn-glycerol 3-phosphate to form 1-acyl-sn-glycerol 3-phosphate (lysophosphatidic acid or LPA). Third, the enzyme 1-acyl-sn-glycerol-3-phosphate acyltransferase converts LPA into phosphatidic acid (PA or 1,2-diacyl-sn-glycerol 3-phosphate) by esterifying an acyl-group to the sn-2 position of the glycerol backbone. PA is then transferred to the inner mitochondrial membrane to continue cardiolipin synthesis. Fourth, magnesium-dependent phosphatidate cytidylyltransferase catalyzes the conversion of PA into CDP-diacylglycerol. Fifth, CDP-diacylglycerol--glycerol-3-phosphate 3-phosphatidyltransferase synthesizes phosphatidylglycerophosphate (PGP). Sixth, phosphatidylglycerophosphatase and protein-tyrosine phosphatase dephosphorylates PGP to form phosphatidylglycerol (PG). Last, cardiolipin synthase catalyzes the synthesis of cardiolipin by transferring a phosphatidyl group from a second CDP-diacylglycerol to PG. It requires a divalent metal cation cofactor.

## Proteins
Glycerol-3-phosphate dehydrogenase [NAD(+)], cytoplasmic (Gpd1, P13707); Glycerol-3-phosphate dehydrogenase [NAD(+)], cytoplasmic (Gpd1, Q5DTS5); 1-Acyl-sn-glycerol-3-phosphate acyltransferase epsilon (Agpat5, Q9D1E8); 1-acyl-sn-glycerol-3-phosphate acyltransferase epsilon (Agpat5, Q8CGN6); Phosphatidate cytidylyltransferase 2 (Cds2, Q99L43); Phosphatidate cytidylyltransferase 2 (Cds2, Q6NSU1); CDP-diacylglycerol--glycerol-3-phosphate 3-phosphatidyltransferase, mitochondrial (Pgs1, Q8BHF7); CDP-diacylglycerol--glycerol-3-phosphate 3-phosphatidyltransferase, mitochondrial (Pgs1, Q8R4R7); Phosphatidylglycerophosphatase and protein-tyrosine phosphatase 1 (Ptpmt1, Q66GT5); Phosphatidylglycerophosphatase and protein-tyrosine phosphatase 1 (Ptpmt1, Q9D622); Glycerol-3-phosphate acyltransferase; Cardiolipin synthase

## Genes in the diagram
Gpam, Crls1

## Metabolites
CDP-DG(18:2(9Z,12Z)/18:2(9Z,12Z)); Coenzyme A; Cytidine monophosphate; Cytidine triphosphate; Dihydroxyacetone phosphate; Docosahexaenoyl-CoA; Eicosapentaenoyl-CoA; Glycerol 3-phosphate; Hydrogen Ion; LysoPA(20:5(5Z,8Z,11Z,14Z,17Z)/0:0); NAD; NADH; PA(20:5(5Z,8Z,11Z,14Z,17Z)/22:6(4Z,7Z,10Z,13Z,16Z,19Z)); PG(16:0/16:0); Phosphate; Pyrophosphate; Water

## Reactions among these elements
1. Dihydroxyacetone phosphate + NADH => Glycerol 3-phosphate + NAD; catalysed by Glycerol-3-phosphate dehydrogenase [NAD(+)], cytoplasmic (Gpd1)
2. Eicosapentaenoyl-CoA + Glycerol 3-phosphate => Coenzyme A + LysoPA(20:5(5Z,8Z,11Z,14Z,17Z)/0:0); catalysed by Glycerol-3-phosphate acyltransferase (Gpam)
3. LysoPA(20:5(5Z,8Z,11Z,14Z,17Z)/0:0) + Docosahexaenoyl-CoA => Coenzyme A + PA(20:5(5Z,8Z,11Z,14Z,17Z)/22:6(4Z,7Z,10Z,13Z,16Z,19Z)); catalysed by 1-Acyl-sn-glycerol-3-phosphate acyltransferase epsilon

## References
PMID 3027100, PMID 3755721, PMID 3015943, PMID 1721057, PMID 16682971, PMID 16141072